One subsystem of Path2Models BMID000000142398, a genome-scale metabolic model of Chlamydia trachomatis L1/115: 13 reactions and 6 genes.
The model assigns no subsystems; reactions are grouped by the KEGG pathway of their KEGG reaction, so a group may be only a fragment of its pathway. Arrows are two-way because the pipeline did not curate directions.

1. dihydrofolate:NAD+ oxidoreductase, EC 1.5.1.3
   H(+) + NADH(2-) + folate <-> dihydrofolate(2-) + NAD(+)  (intracellular)
   Genes: L1115_00643
   KEGG R02235

2. 5,6,7,8-tetrahydrofolate:NAD+ oxidoreductase, EC 1.5.1.3
   H(+) + NADH(2-) + dihydrofolate(2-) <-> (6S)-5,6,7,8-tetrahydrofolate + NAD(+)  (intracellular)
   Genes: L1115_00643
   KEGG R00936

3. 5,6,7,8-tetrahydrofolate:NAD+ oxidoreductase, EC 1.5.1.3
   2 H(+) + 2 NADH(2-) + folate <-> (6S)-5,6,7,8-tetrahydrofolate + 2 NAD(+)  (intracellular)
   Genes: L1115_00643
   KEGG R00937

4. 5,6,7,8-tetrahydrofolate:NADP+ oxidoreductase, EC 1.5.1.3
   H(+) + dihydrofolate(2-) + NADPH <-> NADP(+) + (6S)-5,6,7,8-tetrahydrofolate  (intracellular)
   Genes: L1115_00643 or MetaCyc_GJU4_645_MONOMER
   KEGG R00939

5. dihydrofolate:NADP+ oxidoreductase, EC 1.5.1.3
   H(+) + NADPH + folate <-> dihydrofolate(2-) + NADP(+)  (intracellular)
   Genes: L1115_00643
   KEGG R02236

6. 7,8-dihydropteroate:L-glutamate ligase (ADP-forming), EC 6.3.2.12, 6.3.2.17
   H(+) + dihydrofolate(2-) + ADP + phosphate <-> ATP + L-glutamate + 7,8-dihydropteroate  (intracellular)
   KEGG R02237

7. 2-amino-4-hydroxy-6-hydroxymethyl-7,8-dihydropteridine-diphosphate:4-aminobenzoate 2-amino-4-hydroxydihydropteridine-6-methenyltransferase, EC 2.5.1.15
   2-Amino-4-hydroxy-6-hydroxymethyl-7,8-dihydropteridine diphosphate + 4-aminobenzoate <-> diphosphate(3-) + 7,8-dihydropteroate  (intracellular)
   Genes: L1115_00644
   KEGG R03067

8. 2-amino-4-hydroxy-6-hydroxymethyl-7,8-dihydropteridine:4-aminobenzoate 2-amino-4-hydroxydihydropteridine-6-methenyltransferase, EC 2.5.1.15
   H2O + 7,8-dihydropteroate <-> 4-aminobenzoate + 2-amino-6-(hydroxymethyl)-7,8-dihydropteridin-4-ol  (intracellular)
   Genes: L1115_00644
   KEGG R03066

9. ATP:2-amino-4-hydroxy-6-hydroxymethyl-7,8-dihydropteridine 6'-pyrophosphotransferase, EC 2.7.6.3
   H(+) + 2-Amino-4-hydroxy-6-hydroxymethyl-7,8-dihydropteridine diphosphate + AMP <-> ATP + 2-amino-6-(hydroxymethyl)-7,8-dihydropteridin-4-ol  (intracellular)
   Genes: L1115_00644 or MetaCyc_GJU4_646_MONOMER
   KEGG R03503

10. 2-amino-4-hydroxy-6-(D-erythro-1,2,3-trihydroxypropyl)-7,8-dihydropteridine glycolaldehyde-lyase, EC 4.1.2.25
   7,8-dihydroneopterin <-> glycolaldehyde + 2-amino-6-(hydroxymethyl)-7,8-dihydropteridin-4-ol  (intracellular)
   Genes: L1115_00645 or MetaCyc_GJU4_647_MONOMER
   KEGG R03504

11. R04638, EC 3.6.1.-, 3.6.1.n4
   H2O + 7,8-dihydroneopterin 3'-triphosphate(4-) <-> H(+) + diphosphate(3-) + 7,8-dihydroneopterin 3'-phosphate(2-)  (intracellular)
   KEGG R04638

12. R04621, EC 3.6.1.-
   phosphate + 7,8-dihydroneopterin <-> 7,8-dihydroneopterin 3'-phosphate(2-) + H2O  (intracellular)
   KEGG R04621

13. 5,6,7,8-tetrahydrofolate:NADP+ oxidoreductase, EC 1.5.1.3
   2 H(+) + 2 NADPH + folate <-> 2 NADP(+) + (6S)-5,6,7,8-tetrahydrofolate  (intracellular)
   Genes: L1115_00643
   KEGG R00940

Genes: L1115_00643, MetaCyc_GJU4_645_MONOMER, L1115_00644, MetaCyc_GJU4_646_MONOMER, L1115_00645, MetaCyc_GJU4_647_MONOMER

Subsystem: Folate biosynthesis